One subsystem of AGORA2 Lactococcus garvieae LG9, a genome-scale metabolic model of Lactococcus garvieae LG9, version 2.01: 14 reactions and 18 genes.
Reactions are grouped by the subsystem they have in other AGORA2 strains.

- ADP [cytoplasm] + 4 proton [extracellular] + hydrogenphosphate [cytoplasm] => ATP [cytoplasm] + Water [cytoplasm] + 3 proton [cytoplasm]. ATP synthase (four protons for one ATP) (EC 3.6.3.14), encoded by unknown genes and KS5_RS0104985 and KS5_RS0105000 and unknown genes and KS5_RS0104995 and KS5_RS0104980 and KS5_RS0104990.
- 2 proton [cytoplasm] + 0.5 O2 [cytoplasm] + Ubiquinol-8 [cytoplasm] => Water [cytoplasm] + 2 proton [extracellular] + Ubiquinone-8 [cytoplasm]. cytochrome oxidase bd (ubiquinol-8: 2 protons) (EC 1.10.3.14), encoded by 1091039.4.1795_19.peg or 1091039.4.1796_17.peg.
- 2 Fe2+ + proton + Nicotinamide adenine dinucleotide <=> 2 Fe3+ + Nicotinamide adenine dinucleotide - reduced in the cytoplasm. Fe2 NAD oxidoreductase, encoded by KS5_RS0110425.
- proton + Nicotinamide adenine dinucleotide - reduced + Riboflavin => Nicotinamide adenine dinucleotide + Reduced riboflavin in the cytoplasm. flavin reductase (NAD) (EC 1.5.1.36, 1.5.1.41), encoded by KS5_RS0107915.
- Reduced ferredoxin + Nicotinamide adenine dinucleotide phosphate => Oxidized ferredoxin + proton + Nicotinamide adenine dinucleotide phosphate - reduced in the cytoplasm. frdo (EC 1.18.1.2), encoded by I6G86_RS08875.
- Hydrogen [cytoplasm] + 2 proton [cytoplasm] + Ubiquinone-8 [cytoplasm] => 2 proton [extracellular] + Ubiquinol-8 [cytoplasm]. hydrogenase (ubiquinone-8: 2 protons) (EC 1.12.99.6), encoded by unknown genes and KS5_RS0109685 and unknown genes.
- proton + Nicotinamide adenine dinucleotide - reduced + Ubiquinone-8 => Nicotinamide adenine dinucleotide + Ubiquinol-8 in the cytoplasm. NADH dehydrogenase (ubiquinone-8 ) (EC 1.6.5.3), encoded by WP_003133308.1 or KS5_RS0106070 or KS5_RS0108410 or I6G86_RS05800.
- 4.5 proton [cytoplasm] + Nicotinamide adenine dinucleotide - reduced [cytoplasm] + Ubiquinone-8 [cytoplasm] => 3.5 proton [extracellular] + Nicotinamide adenine dinucleotide [cytoplasm] + Ubiquinol-8 [cytoplasm]. NADH dehydrogenase (ubiquinone-8 & 3.5 protons) (EC 1.6.5.3), encoded by WP_017370675.1 or KS5_RS0105705.
- 2-Demethylmenaquinone 8 [cytoplasm] + 3.8 proton [cytoplasm] + Nicotinamide adenine dinucleotide - reduced [cytoplasm] => 2-Demethylmenaquinol 8 [cytoplasm] + 2.8 proton [extracellular] + Nicotinamide adenine dinucleotide [cytoplasm]. NADH dehydrogenase (demethylmenaquinone-8 & 2.8 protons) (EC 1.6.5.3), encoded by KS5_RS0105705 or WP_017370675.1.
- 2-Demethylmenaquinone 8 + proton + Nicotinamide adenine dinucleotide - reduced => 2-Demethylmenaquinol 8 + Nicotinamide adenine dinucleotide in the cytoplasm. NADH dehydrogenase (demethylmenaquinone-8 & 0 protons) (EC 1.6.5.3), encoded by I6G86_RS05800 or KS5_RS0106070 or WP_003133308.1 or KS5_RS0108410.
- Glycerol 3-phosphate + Chinone <=> Dihydroxyacetone phosphate + Hydroquinone in the cytoplasm. sn-glycerol 3-phosphate:quinone oxidoreductase, encoded by WP_004258393.1.
- 2 proton [cytoplasm] + Menaquinol 8 [cytoplasm] + 0.5 O2 [cytoplasm] => Water [cytoplasm] + 2 proton [extracellular] + Menaquinone 8 [cytoplasm]. cytochrome oxidase bd (menaquinol-8: 2 protons) (EC 1.10.3.12), encoded by 1091039.4.1795_19.peg or 1091039.4.1796_17.peg.
- proton + Menaquinone 8 + Nicotinamide adenine dinucleotide - reduced => Menaquinol 8 + Nicotinamide adenine dinucleotide in the cytoplasm. NADH dehydrogenase (menaquinone-8 & 0 protons) (EC 1.6.5.3), encoded by KS5_RS0106070 or WP_003133308.1 or KS5_RS0108410 or I6G86_RS05800.
- 3 proton [cytoplasm] + Menaquinone 8 [cytoplasm] + Nicotinamide adenine dinucleotide - reduced [cytoplasm] => 2 proton [extracellular] + Menaquinol 8 [cytoplasm] + Nicotinamide adenine dinucleotide [cytoplasm]. NADH dehydrogenase (menaquinone-8 & 2 protons) (EC 1.6.5.3), encoded by WP_017370675.1 or KS5_RS0105705.

Subsystem: Respiration